AGORA 1.03 Bacillus altitudinis 41KF2b: Pentose phosphate pathway
Organism: Bacillus altitudinis 41KF2b
25 reactions and 25 genes.

1. Deoxyribokinase (DRBK), EC 2.7.1.15
   ATP + 2-deoxy-D-ribose => 2-deoxy-D-ribose 5-phosphate(2-) + ADP + proton  (cytosol)
   Genes: g.239788.CDS.1736

2. 2-Deoxy-D-ribose-5-phosphate acetaldehyde-lyase (DRPAr)
   2-deoxy-D-ribose 5-phosphate(2-) <=> acetaldehyde + Glyceraldehyde 3-phosphate  (cytosol)
   Genes: g.239788.CDS.2069

3. 2-dehydro-3-deoxy-D-gluconate-6-phosphate (EDA_R)
   2-Dehydro-3-deoxy-D-gluconate 6-phosphate <=> Glyceraldehyde 3-phosphate + pyruvate  (cytosol)
   Genes: g.239788.CDS.1225 and g.239788.CDS.1225

4. Transaldolase (TALA), EC 2.2.1.2
   Glyceraldehyde 3-phosphate + Sedoheptulose 7-phosphate <=> D-Erythrose 4-phosphate + D-Fructose 6-phosphate  (cytosol)
   Genes: g.239788.CDS.1587

5. Sedoheptulose 1,7-bisphosphate D-glyceraldehyde-3-phosphate-lyase (FBA3), EC 4.1.2, 4.1.2.13
   Sedoheptulose 1,7-bisphosphate <=> Dihydroxyacetone phosphate + D-Erythrose 4-phosphate  (cytosol)
   Genes: g.239788.CDS.1431

6. Transketolase (TKT2), EC 2.2.1.1
   D-Erythrose 4-phosphate + D-xylulose 5-phosphate(2-) <=> D-Fructose 6-phosphate + Glyceraldehyde 3-phosphate  (cytosol)
   Genes: g.239788.CDS.394

7. Transketolase (TKT1), EC 2.2.1.1
   alpha-D-Ribose 5-phosphate + D-xylulose 5-phosphate(2-) <=> Glyceraldehyde 3-phosphate + Sedoheptulose 7-phosphate  (cytosol)
   Genes: g.239788.CDS.394

8. ATPSedoheptulose 7-phosphate 1-phosphotransferase (PFK_3), EC 2.7.1, 2.7.1.11
   ATP + Sedoheptulose 7-phosphate => ADP + proton + Sedoheptulose 1,7-bisphosphate  (cytosol)
   Genes: g.239788.CDS.1383 or (g.239788.CDS.3222 or g.239788.CDS.3003)

9. 2-Deoxy-D-Ribose 1-Phosphate 1, 5-Phosphomutase Ec:5.4.2.7 (r0570)
   2-Deoxy-D-ribose 1-phosphate <=> 2-deoxy-D-ribose 5-phosphate(2-)  (cytosol)
   Genes: g.239788.CDS.2277 or g.239788.CDS.1959

10. beta-D-Glucose-6-phosphateNADP+ 1-oxoreductase (G6PBDH), EC 1.1.1.363, 1.1.1.49
   beta-D-glucose 6-phosphate + Nicotinamide adenine dinucleotide phosphate <=> 6-phospho-D-glucono-1,5-lactone + proton + Nicotinamide adenine dinucleotide phosphate - reduced  (cytosol)
   Genes: g.239788.CDS.2825

11. Glucose 6-Phosphate Dehydrogenase (G6PDH2r), EC 1.1.1.363, 1.1.1.49
   D-Glucose 6-phosphate + Nicotinamide adenine dinucleotide phosphate <=> 6-phospho-D-glucono-1,5-lactone + proton + Nicotinamide adenine dinucleotide phosphate - reduced  (cytosol)
   Genes: g.239788.CDS.2825

12. 6-Phosphogluconolactonase (PGL), EC 3.1.1.31
   6-phospho-D-glucono-1,5-lactone + Water => 6-Phospho-D-gluconate + proton  (cytosol)
   Genes: g.239788.CDS.1782

13. Phosphogluconate Dehydrogenase (GND), EC 1.1.1.351, 1.1.1.44
   6-Phospho-D-gluconate + Nicotinamide adenine dinucleotide phosphate => carbon dioxide + Nicotinamide adenine dinucleotide phosphate - reduced + D-ribulose 5-phosphate(2-)  (cytosol)
   Genes: g.239788.CDS.2425

14. Ribulose 5-Phosphate 3-Epimerase (RPE), EC 5.1.3.1
   D-ribulose 5-phosphate(2-) <=> D-xylulose 5-phosphate(2-)  (cytosol)
   Genes: g.239788.CDS.18 or g.239788.CDS.2265

15. Ribose-5-Phosphate Isomerase (RPI), EC 5.3.1.6
   alpha-D-Ribose 5-phosphate <=> D-ribulose 5-phosphate(2-)  (cytosol)
   Genes: g.239788.CDS.1855

16. phosphogluconate dehydrogenase, NAD-dependent (GND2)
   6-Phospho-D-gluconate + Nicotinamide adenine dinucleotide => carbon dioxide + Nicotinamide adenine dinucleotide - reduced + D-ribulose 5-phosphate(2-)  (cytosol)
   Genes: g.239788.CDS.2425

17. gluconokinase (GNK), EC 2.7.1.12
   ATP + D-gluconate => 6-Phospho-D-gluconate + ADP + proton  (cytosol)
   Genes: g.239788.CDS.3364 or g.239788.CDS.3364

18. beta-D-Glucose:NAD+ 1-oxoreductase (GNOX)
   beta D-glucose + Nicotinamide adenine dinucleotide <=> Gluconolactone + proton + Nicotinamide adenine dinucleotide - reduced  (cytosol)
   Genes: (g.239788.CDS.2555 or g.239788.CDS.443 or g.239788.CDS.2557) or (g.239788.CDS.2557 or g.239788.CDS.2555 or g.239788.CDS.443)

19. beta-D-Glucose:NADP+ 1-oxoreductase (GNOXy)
   beta D-glucose + Nicotinamide adenine dinucleotide phosphate <=> Gluconolactone + proton + Nicotinamide adenine dinucleotide phosphate - reduced  (cytosol)
   Genes: (g.239788.CDS.2555 or g.239788.CDS.443 or g.239788.CDS.2557) or (g.239788.CDS.2557 or g.239788.CDS.2555 or g.239788.CDS.443)

20. Phosphopentomutase (PPM), EC 5.4.2, 5.4.2.2, 5.4.2.7
   alpha-D-Ribose 1-phosphate <=> alpha-D-Ribose 5-phosphate  (cytosol)
   Genes: g.239788.CDS.2277 or g.239788.CDS.1959

21. Phosphoribosylpyrophosphate Synthetase (PRPPS), EC 2.7.6.1
   ATP + alpha-D-Ribose 5-phosphate <=> AMP + proton + 5-Phospho-alpha-D-ribose 1-diphosphate  (cytosol)
   Genes: g.239788.CDS.2992

22. Ribokinase (RBK), EC 2.7.1.15
   ATP + D-ribose => ADP + proton + alpha-D-Ribose 5-phosphate  (cytosol)
   Genes: g.239788.CDS.1736

23. D-Ribulokinase (RBK_D)
   ATP + D-ribulose => ADP + proton + D-ribulose 5-phosphate(2-)  (cytosol)
   Genes: g.239788.CDS.2769 or g.239788.CDS.2058

24. L-ribulokinase (L-ribulose) (RBK_L1), EC 2.7.1.16
   ATP + L-Ribulose => ADP + proton + L-Ribulose 5-phosphate  (cytosol)
   Genes: g.239788.CDS.2769

25. Xylulokinase (XYLK), EC 2.7.1.17
   ATP + D-xylulose => ADP + proton + D-xylulose 5-phosphate(2-)  (cytosol)
   Genes: g.239788.CDS.2212